One subsystem of 226185.9 (emmamglass/PATHGENN), a genome-scale metabolic model of Enterococcus faecalis V583: 4 reactions and 5 genes.
The model file names no subsystems; reactions are grouped by the subsystem or pathway that their identifiers have in BiGG, VMH, KEGG or MetaCyc, so a group may be only a fragment of its pathway.
Identifiers like efa:EF1826 are KEGG genes, often of other species, which seem to stand in for this genome's matching genes.

1. 3,4-Dihydroxyphenylglycolaldehyde Reductase, EC 1.1.1.1
   3,4-Dihydroxymandelaldehyde + NADH + H+ <-> 3,4-Dihydroxyphenylethyleneglycol + NAD  (cytosol)
   Genes: efa:EF1826 or btw:BF38_4662 or efl:EF62_1273 or efa:EF0111

2. 5-carboxymethyl-2-hydroxymuconic-semialdehyde:NAD+ oxidoreductase, EC 1.1.1.312, 1.2.1.45, 1.2.1.60
   5-Carboxymethyl-2-hydroxymuconic semialdehyde + H2O + NAD <-> 5-Carboxymethyl-2-hydroxymuconate + NADH + 2 H+  (cytosol)
   Genes: aaw:AVL56_08855

3. 5-Carboxymethyl-2-hydroxymuconic-semialdehyde:NADP+ oxidoreductase, EC 1.1.1.312, 1.2.1.45
   H2O + NADP + 5-Carboxymethyl-2-hydroxymuconic semialdehyde <-> NADPH + 2 H+ + 5-Carboxymethyl-2-hydroxymuconate  (cytosol)
   Genes: aaw:AVL56_08855

4. L-Tyrosine Ammonia-Lyase (Trans-P-Hydroxycinnamate-Forming), EC 4.3.1.23, 4.3.1.25
   L-Tyrosine -> 4-Coumarate + NH3  (cytosol)

Subsystem: Tyrosine metabolism